AGORA2 Staphylococcus aureus M1215: Naphthalene degradation
Organism: Staphylococcus aureus M1215
3 reactions and 1 gene.

reaction | equation | compartment | EC | gene rule | PMID
HSNOOX: salicylate,NADH:oxygen oxidoreductase | 4-Hydroxymethylsalicylate + 2 proton + Nicotinamide adenine dinucleotide - reduced + O2 -> 4-Hydroxymethylcatechol + Carbon dioxide + Water + Nicotinamide adenine dinucleotide | cytosol | 1.14.13.1 | U77_RS12550 | -
MCREAOOX: salicylate,NADH:oxygen oxidoreductase | 2 proton + m-Cresotic acid + Nicotinamide adenine dinucleotide - reduced + O2 -> 4-Methylcatechol + Carbon dioxide + Water + Nicotinamide adenine dinucleotide | cytosol | 1.14.13.1 | U77_RS12550 | -
SNOOX: salicylate,NADH:oxygen oxidoreductase | 3-Methylsalicylate + 2 proton + Nicotinamide adenine dinucleotide - reduced + O2 -> 3-Methylcatechol + Carbon dioxide + Water + Nicotinamide adenine dinucleotide | cytosol | 1.14.13.1 | U77_RS12550 | -